One subsystem of Lactobacillus crispatus DSM 20584 = JCM 1185 (Tjmoutinho/Lactobacillus), a genome-scale metabolic model of Lactobacillus crispatus DSM 20584 = JCM 1185 = ATCC 33820: 5 reactions and 4 genes.
The model file names no subsystems; reactions are grouped by the subsystem or pathway that their identifiers have in BiGG, VMH, KEGG or MetaCyc, so a group may be only a fragment of its pathway.

1. 5-Hydroxykynurenamine decarboxy-lyase, EC 4.1.1.28
   CO2 + 5-Hydroxykynurenamine ⇌ H+ + 5-Hydroxykynurenine  (cytosol)
   Genes: 1423736_._3_._peg_._2661 or 1423736_._3_._peg_._2662

2. L-Tryptophan decarboxy-lyase, EC 4.1.1.105, 4.1.1.28
   L-Tryptophan + H+ → CO2 + Tryptamine  (cytosol)
   Genes: 1423736_._3_._peg_._2661 or 1423736_._3_._peg_._2662

3. rxn03366, EC 1.2.1.-
   H2O + NADP + 5-(2'-Formylethyl)-4,6-dihydroxypicolinate ⇌ NADPH + 2 H+ + 5-(2'-Carboxyethyl)-4,6-dihydroxypicolinate  (cytosol)
   Genes: 1423736_._3_._peg_._1302 or 1423736_._3_._peg_._1303

4. rxn03365, EC 1.2.1.-
   H2O + NAD + 5-(2'-Formylethyl)-4,6-dihydroxypicolinate ⇌ NADH + 2 H+ + 5-(2'-Carboxyethyl)-4,6-dihydroxypicolinate  (cytosol)
   Genes: 1423736_._3_._peg_._1302 or 1423736_._3_._peg_._1303

5. 5-Hydroxy-L-tryptophan decarboxy-lyase, EC 4.1.1.28
   H+ + 5-Hydroxy-L-tryptophan ⇌ CO2 + Serotonin  (cytosol)
   Genes: 1423736_._3_._peg_._2661 or 1423736_._3_._peg_._2662

Genes: 1423736_._3_._peg_._2661, 1423736_._3_._peg_._2662, 1423736_._3_._peg_._1302, 1423736_._3_._peg_._1303

Subsystem: Tryptophan metabolism